output_orthofinder_from_IAI1 (PaulineGHG/aucomana), a genome-scale metabolic model of an organism or community that the file does not name: subsystems with one or two reactions (part 5 of 6)

- 2-[(2R,5Z)-2-carboxy-4-methylthiazol-5(2H)-ylidene]ethyl phosphate + 4-amino-2-methyl-5-(diphosphooxymethyl)pyrimidine + 2 H+ → thiamine phosphate + CO2 + diphosphate in the cytosol. thiamin phosphate synthase, encoded by LF82_2248.
- thiamine phosphate + ATP → thiamine diphosphate + ADP in the cytosol. thiamin-monophosphate kinase, encoded by LF82_2254.
Subsystem: thiamine diphosphate biosynthesis I (E. coli)

- N,N'-diacetylchitobiose + H2O → 2 N-Acetyl-D-glucosamine in the cytosol. N,N'-diacetylchitobiose β-N-acetylglucosaminidase, encoded by LF82_1445.
Subsystem: chitin degradation III (Serratia)

- N,N',N''-triacetylchitotriose + H2O → N,N'-diacetylchitobiose + N-Acetyl-D-glucosamine in the cytosol. chitotriose β-N-acetylglucosaminidase, encoded by LF82_1445.
- N,N'-diacetylchitobiose + H2O → 2 N-Acetyl-D-glucosamine in the cytosol. N,N'-diacetylchitobiose β-N-acetylglucosaminidase, encoded by LF82_1445.
Subsystem: chitin degradation II (Vibrio)

- selenate + ATP + H+ → adenosine 5'-phosphoselenate + diphosphate in the cytosol. sulfate adenylyltransferase, encoded by (LF82_0412) or (LF82_0420).
Subsystem: selenate reduction

- 8-oxo-dGDP + H2O → 8-oxo-dGMP + phosphate + H+ in the cytosol. nucleoside triphosphate pyrophosphohydrolase, marked preference for dGTP, encoded by LF82_1429.
- 8-oxo-GDP + H2O → 8-oxo-GMP + phosphate + H+ in the cytosol. nucleoside triphosphate pyrophosphohydrolase, marked preference for dGTP, encoded by LF82_1429.
Subsystem: 8-oxo-(d)GTP detoxification II

- H+ + (R)-lipoate + ATP → [(R)-lipoyl]adenylate + diphosphate in the cytosol. lipoate-protein ligase A, encoded by LF82_1219.
- [(R)-lipoyl]adenylate + [glycine cleavage system lipoyl-carrier protein]-L-lysine → a [glycine-cleavage complex H protein] N6-[(R)-lipoyl]-L-lysine + AMP + 2 H+ in the cytosol. lipoate-protein ligase A, encoded by LF82_1219.
Subsystem: lipoate salvage II

- 4-acetoxyphenol + H2O → hydroquinone + acetate + H+ in the cytosol. carboxylesterase of pimeloyl-CoA synthesis, encoded by LF82_0238.
Subsystem: 4-hydroxyacetophenone degradation

- stearate + a soluble [acyl-carrier protein] + ATP → a stearoyl-[acp] + AMP + diphosphate in the cytosol. fused 2-acylglycerophospho-ethanolamine acyl transferase; acyl-acyl carrier protein synthetase, encoded by LF82_0005.
Subsystem: heptadecane biosynthesis

- an acyl-CoA + sn-glycerol 3-phosphate → a 1-acyl-sn-glycerol 3-phosphate + CoA in the cytosol. glycerol-3-phosphate O-acyltransferase, encoded by LF82_1671.
- an acyl-CoA + a 1-acyl-sn-glycerol 3-phosphate → a 1,2-diacyl-sn-glycerol 3-phosphate + CoA in the cytosol. 1-acyl-sn-glycerol-3-phosphate acyltransferase, encoded by LF82_1672.
Subsystem: diacylglycerol and triacylglycerol biosynthesis

- an N10-formyl-7,8-dihydrofolate + NADH + H+ → an N10-formyltetrahydrofolate + NAD+ in the cytosol. fused nitric oxide dioxygenase; dihydropteridine reductase 2, encoded by (LF82_1483) or (LF82_1012).
Subsystem: L-phenylalanine degradation V

- UMP + H2O → uridine + phosphate in the cytosol. bifunctional UDP-sugar hydrolase and 5'-nucleotidase, encoded by (LF82_1442) or (LF82_2386).
Subsystem: tunicamycin biosynthesis

- L-glutamate-5-semialdehyde + H2O + NAD+ → L-glutamate + NADH + 2 H+ in the cytosol. fused DNA-binding transcriptional regulator; proline dehydrogenase; pyrroline-5-carboxylate dehydrogenase, encoded by LF82_1787.
Subsystem: ethylene biosynthesis II (microbes)

- L-glutamate-5-semialdehyde + H2O + NAD+ → L-glutamate + NADH + 2 H+ in the cytosol. fused DNA-binding transcriptional regulator; proline dehydrogenase; pyrroline-5-carboxylate dehydrogenase, encoded by LF82_1787.
Subsystem: L-arginine degradation I (arginase pathway)

- L-glutamate-5-semialdehyde + H2O + NAD+ → L-glutamate + NADH + 2 H+ in the cytosol. fused DNA-binding transcriptional regulator; proline dehydrogenase; pyrroline-5-carboxylate dehydrogenase, encoded by LF82_1787.
- an electron-transfer quinone + L-proline → an electron-transfer quinol + H+ + (S)-1-pyrroline-5-carboxylate in the cytosol. fused DNA-binding transcriptional regulator; proline dehydrogenase; pyrroline-5-carboxylate dehydrogenase, encoded by LF82_1787.
Subsystem: L-proline degradation I

- sn-glycero-3-phosphoethanolamine + H2O → sn-glycerol 3-phosphate + ethanolamine + H+ in the cytosol. glycerophosphorylethanolamine phosphodiesterase, encoded by (LF82_2363) or (LF82_0871).
Subsystem: phospholipid remodeling (phosphatidylethanolamine, yeast)

- baicalein + hydrogen peroxide → 6,7-dehydrobaicalein + 2 H2O in the cytosol. baicalein peroxidase, encoded by LF82_0209.
Subsystem: baicalein degradation (hydrogen peroxide detoxification)

- L-cysteine + a [cysteine desulfurase]-S-sulfanyl-[disordered-form scaffold protein] complex → L-alanine + an S-sulfanyl-[cysteine desulfurase]-S-sulfanyl-[disordered-form scaffold protein] complex in the cytosol. cysteine desulfurase (tRNA sulfurtransferase), PLP-dependent, encoded by LF82_1122.
- L-cysteine + an [L-cysteine desulfurase] → L-alanine + an S-sulfanyl-[L-cysteine desulfurase] in the cytosol. cysteine desulfurase (tRNA sulfurtransferase), PLP-dependent, encoded by LF82_1122.
Subsystem: [2Fe-2S] iron-sulfur cluster biosynthesis

- S-adenosyl-L-methionine + guanine37 in tRNAPhe → an N1-methylguanine37 in tRNAPhe + S-adenosyl-L-homocysteine + H+ in the cytosol. tRNA (guanine-1-)-methyltransferase, encoded by LF82_2305.
Subsystem: methylwyosine biosynthesis

- S-adenosyl-L-methionine + guanine37 in tRNAPhe → an N1-methylguanine37 in tRNAPhe + S-adenosyl-L-homocysteine + H+ in the cytosol. tRNA (guanine-1-)-methyltransferase, encoded by LF82_2305.
Subsystem: 7-(3-amino-3-carboxypropyl)-wyosine biosynthesis

- an electron-transfer quinone + L-proline → an electron-transfer quinol + H+ + (S)-1-pyrroline-5-carboxylate in the cytosol. fused DNA-binding transcriptional regulator; proline dehydrogenase; pyrroline-5-carboxylate dehydrogenase, encoded by LF82_1787.
Subsystem: (5R)-carbapenem carboxylate biosynthesis

- L-threonine → (2Z)-2-aminobut-2-enoate + H2O + H+ in the cytosol. catabolic threonine dehydratase, PLP-dependent, encoded by (LF82_1101) or (LF82_2231) or (LF82_2236).
- glutathione + hypoglycin A → hypoglycin B + L-cysteinylglycine in the cytosol. gamma-glutamyltranspeptidase, encoded by LF82_0824.
Subsystem: hypoglycin biosynthesis

- L-serine → H2O + 2-aminoprop-2-enoate in the cytosol. L-serine deaminase II, encoded by (LF82_2236) or (LF82_2095) or (LF82_2094).
Subsystem: L-serine degradation

- L-cysteine → hydrogen sulfide + 2-aminoprop-2-enoate in the cytosol. tryptophanase/L-cysteine desulfhydrase, PLP-dependent, encoded by LF82_2274.
Subsystem: L-cysteine degradation II

- hν [cytosol] + a reduced plastocyanin [cytosol] + an oxidized ferredoxin [iron-sulfur] cluster [extracellular] → an oxidized plastocyanin [cytosol] + a reduced ferredoxin [iron-sulfur] cluster [extracellular]. putative ferredoxin:oxidoreductase subunit, encoded by LF82_2864.
Subsystem: cyclic electron flow

- a [protein]-L-histidine + 2,3-diphospho-D-glycerate ⇌ a [protein]-Nπ-phospho-L-histidine + 3-phospho-D-glycerate in the cytosol. phosphoglycero mutase III, cofactor-independent, encoded by (LF82_0917) or (LF82_0916).
Subsystem: Rapoport-Luebering glycolytic shunt

- L-tryptophan ⇌ indole + 2-aminoprop-2-enoate in the cytosol. tryptophanase/L-cysteine desulfhydrase, PLP-dependent, encoded by LF82_2274.
Subsystem: L-tryptophan degradation II (via pyruvate)

- D-serine → 2-aminoprop-2-enoate + H2O in the cytosol. D-serine ammonia-lyase, encoded by LF82_0525.
Subsystem: D-serine degradation

- a menaquinone + sn-glycerol 3-phosphate → a menaquinol + glycerone phosphate in the cytosol. sn-glycerol-3-phosphate dehydrogenase, aerobic, FAD/NAD(P)-binding, encoded by (LF82_0865) or (LF82_0866) or (LF82_0863).
Subsystem: glycerol-3-phosphate to hydrogen peroxide electron transport

- a menaquinone + sn-glycerol 3-phosphate → a menaquinol + glycerone phosphate in the cytosol. sn-glycerol-3-phosphate dehydrogenase, aerobic, FAD/NAD(P)-binding, encoded by (LF82_0865) or (LF82_0866) or (LF82_0863).
- nitrate [cytosol] + 2 H+ [cytosol] + a menaquinol [cytosol] → nitrite [cytosol] + H2O [cytosol] + a menaquinone [cytosol] + 2 H+ [extracellular]. molybdenum-cofactor-assembly chaperone, encoded by (LF82_1469) or (LF82_1468) or (LF82_1471) or (LF82_1452) or (LF82_1461) or (LF82_1459) or (LF82_1462) or (LF82_1460) or (LF82_1472).
Subsystem: nitrate reduction IX (dissimilatory)

- D-arginine + an oxidized unknown electron carrier → iminoarginine + a reduced unknown two electron carrier in the cytosol. D-amino acid dehydrogenase, encoded by LF82_0433.
Subsystem: D-arginine degradation

- maltose + H2O → 2 D-glucopyranose in the cytosol. putative alpha-glucosidase, encoded by (LF82_3357) or (LF82_1269).
Subsystem: starch degradation I

- chenodeoxycholate + NAD+ → 7-oxolithocholate + NADH + H+ in the cytosol. chenodeoxycholate dehydrogenase, encoded by LF82_0973.
Subsystem: ursodeoxycholate biosynthesis (bacteria)

- hexanoate + a soluble [acyl-carrier protein] + ATP → a hexanoyl-[acp] + AMP + diphosphate in the cytosol. fused 2-acylglycerophospho-ethanolamine acyl transferase; acyl-acyl carrier protein synthetase, encoded by LF82_0005.
Subsystem: 5-hexynoate biosynthesis

- H2O + an L-cysteinyl-[tRNACys] → H+ + L-cysteine + a tRNACys in the cytosol. peptidyl-tRNA hydrolase, encoded by LF82_1764.
Subsystem: L-cysteine biosynthesis II (tRNA-dependent)

- demethylphylloquinone + NADPH + H+ → demethylphylloquinol + NADP+ in the cytosol. nitroreductase A, NADPH-dependent, FMN-dependent, encoded by LF82_1482.
Subsystem: phylloquinol biosynthesis

- quinoxaline-2-carboxyl adenylate + an aryl-carrier protein → a quinoxaline-2-carboxyl-[aryl-carrier protein] + AMP + H+ in the cytosol. acyl carrier protein (ACP), encoded by LF82_0021.
Subsystem: echinomycin and triostin A biosynthesis

- 2 coniferyl alcohol + hydrogen peroxide → 2 coniferyl alcohol radical + 2 H2O in the cytosol. thiol peroxidase, thioredoxin-dependent, encoded by LF82_0209.
Subsystem: matairesinol biosynthesis

- 2 coniferyl alcohol + hydrogen peroxide → 2 coniferyl alcohol radical + 2 H2O in the cytosol. thiol peroxidase, thioredoxin-dependent, encoded by LF82_0209.
Subsystem: sesamin biosynthesis

- 2 coniferyl alcohol + hydrogen peroxide → 2 coniferyl alcohol radical + 2 H2O in the cytosol. thiol peroxidase, thioredoxin-dependent, encoded by LF82_0209.
Subsystem: justicidin B biosynthesis

- a [DsrC]-trisulfide + 3 H2O + NAD+ ⇌ sulfite + a [DsrC protein]-dithiol + NADH + 3 H+ in the cytosol. sulfite reductase, alpha subunit, flavoprotein, encoded by LF82_0417.
Subsystem: sulfur oxidation IV (intracellular sulfur)

- a [DsrC]-trisulfide + 3 H2O + NAD+ ⇌ sulfite + a [DsrC protein]-dithiol + NADH + 3 H+ in the cytosol. sulfite reductase, alpha subunit, flavoprotein, encoded by LF82_0417.
Subsystem: superpathway of tetrathionate reduction (Salmonella typhimurium)

- a [DsrC]-trisulfide + 3 H2O + NAD+ ⇌ sulfite + a [DsrC protein]-dithiol + NADH + 3 H+ in the cytosol. sulfite reductase, alpha subunit, flavoprotein, encoded by LF82_0417.
- H+ + ATP + sulfate ⇌ adenosine 5'-phosphosulfate + diphosphate in the cytosol. sulfate adenylyltransferase, encoded by (LF82_0412) or (LF82_0420).
Subsystem: dissimilatory sulfate reduction I (to hydrogen sufide))

- a [DsrC]-trisulfide + 3 H2O + NAD+ ⇌ sulfite + a [DsrC protein]-dithiol + NADH + 3 H+ in the cytosol. sulfite reductase, alpha subunit, flavoprotein, encoded by LF82_0417.
Subsystem: superpathway of thiosulfate metabolism (Desulfovibrio sulfodismutans)

- an N-terminal-L-methionyl-L-cysteinyl-[protein] + H2O → an N-terminal L-cysteinyl-[protein] + L-methionine in the cytosol. methionine aminopeptidase, encoded by LF82_1274.
Subsystem: Arg/N-end rule pathway (eukaryotic)

- S-nitrosoglutathione + NADH + H+ → S-(hydroxysulfenamide)glutathione + NAD+ in the cytosol. alcohol dehydrogenase class III/glutathione-dependent formaldehyde dehydrogenase, encoded by LF82_0737.
Subsystem: protein S-nitrosylation and denitrosylation

- FMNH2 + methanesulfonate + dioxygen → formaldehyde + sulfite + H2O + FMN + 2 H+ in the cytosol. alkanesulfonate monooxygenase, FMNH(2)-dependent, encoded by LF82_2191.
Subsystem: dimethyl sulfide degradation II (oxidation)

- ATP + 3-methylbutanoate + CoA → diphosphate + AMP + 3-methylbutanoyl-CoA in the cytosol. acetyl-CoA synthetase, encoded by LF82_0030.
Subsystem: lupulone and humulone biosynthesis

- ATP + isobutanoate + CoA → diphosphate + AMP + isobutanoyl-CoA in the cytosol. acetyl-CoA synthetase, encoded by LF82_0030.
Subsystem: colupulone and cohumulone biosynthesis

- ATP + 2-methylbutanoate + CoA → diphosphate + AMP + (2S)-2-methylbutanoyl-CoA in the cytosol. acetyl-CoA synthetase, encoded by LF82_0030.
Subsystem: adlupulone and adhumulone biosynthesis

- S-sulfo-L-cysteine + a glutaredoxin dithiol → L-cysteine + sulfite + an oxidized glutaredoxin + H+ in the cytosol. glutaredoxin 1, redox coenzyme for ribonucleotide reductase (RNR1a), encoded by LF82_0926.
- L-serine + acetyl-CoA → O-acetyl-L-serine + CoA in the cytosol. serine acetyltransferase, encoded by LF82_0413.
Subsystem: L-cysteine biosynthesis VII (from S-sulfo-L-cysteine)

- D-firefly luciferyl-CoA + H2O → D-firefly luciferin + CoA + H+ in the cytosol. acyl-CoA thioesterase II, encoded by (LF82_2243) or (LF82_2608).
Subsystem: firefly bioluminescence

- S-sulfanylglutathione + sulfite + H+ → glutathione + thiosulfate in the cytosol. thiosulfate:cyanide sulfurtransferase (rhodanese), encoded by (LF82_1752) or (LF82_0867).
Subsystem: sulfide oxidation IV (metazoa)

- β-nicotinate D-ribonucleotide + adenine → nicotinate + adenine ribotide phosphate + H+ in the cytosol. nicotinate-nucleotide dimethylbenzimidazole-P phophoribosyl transferase, encoded by LF82_0336.
- adenosylcobinamide-GDP + adenine ribotide phosphate → Coα-[α-(adenin-9-yl)]-Coβ-adenosylcobamide 5'-phosphate + GMP + H+ in the cytosol. cobalamin 5'-phosphate synthase, encoded by LF82_0335.
Subsystem: adeninyl adenosylcobamide biosynthesis from adenosylcobinamide-GDP

- β-nicotinate D-ribonucleotide + benzimidazole → benzimidazole ribotide phosphate + nicotinate + H+ in the cytosol. nicotinate-nucleotide dimethylbenzimidazole-P phophoribosyl transferase, encoded by LF82_0336.
- adenosylcobinamide-GDP + benzimidazole ribotide phosphate → Coα-[α-(benzimidazolyl)]-Coβ-adenosylcobamide 5'-phosphate + GMP + H+ in the cytosol. cobalamin 5'-phosphate synthase, encoded by LF82_0335.
Subsystem: benzimidazolyl adenosylcobamide biosynthesis from adenosylcobinamide-GDP

- β-nicotinate D-ribonucleotide + 5-hydroxybenzimidazole → 5-hydroxybenzimidazole ribotide phosphate + nicotinate + H+ in the cytosol. nicotinate-nucleotide dimethylbenzimidazole-P phophoribosyl transferase, encoded by LF82_0336.
Subsystem: 5-hydroxybenzimidazolyl adenosylcobamide biosynthesis from adenosylcobinamide-GDP

- β-nicotinate D-ribonucleotide + 5-methoxybenzimidazole → 5-methoxybenzimidazole ribotide phosphate + nicotinate + H+ in the cytosol. nicotinate-nucleotide dimethylbenzimidazole-P phophoribosyl transferase, encoded by LF82_0336.
Subsystem: 5-methoxybenzimidazolyl adenosylcobamide biosynthesis from adenosylcobinamide-GDP

- β-nicotinate D-ribonucleotide + 5-methoxy-6-methylbenzimidazole → 5-methoxy-6-methylbenzimidazole ribotide phosphate + nicotinate + H+ in the cytosol. nicotinate-nucleotide dimethylbenzimidazole-P phophoribosyl transferase, encoded by LF82_0336.
Subsystem: 5-methoxy-6-methylbenzimidazolyl adenosylcobamide biosynthesis from adenosylcobinamide-GDP

- β-nicotinate D-ribonucleotide + 5-methylbenzimidazole → 5-methylbenzimidazole ribotide phosphate + nicotinate + H+ in the cytosol. nicotinate-nucleotide dimethylbenzimidazole-P phophoribosyl transferase, encoded by LF82_0336.
- adenosylcobinamide-GDP + 5-methylbenzimidazole ribotide phosphate → Coα-[α-(5-methylbenzimidazolyl)]-Coβ-adenosylcobamide 5'-phosphate + GMP + H+ in the cytosol. cobalamin 5'-phosphate synthase, encoded by LF82_0335.
Subsystem: 5-methylbenzimidazolyl adenosylcobamide biosynthesis from adenosylcobinamide-GDP

- β-nicotinate D-ribonucleotide + 2-methyladenine → nicotinate + 2-methyladenine ribotide phosphate + H+ in the cytosol. nicotinate-nucleotide dimethylbenzimidazole-P phophoribosyl transferase, encoded by LF82_0336.
- adenosylcobinamide-GDP + 2-methyladenine ribotide phosphate → Coα-[α-(2-methyladenin-9-yl)]-Coβ-adenosylcobamide 5'-phosphate + GMP + H+ in the cytosol. cobalamin 5'-phosphate synthase, encoded by LF82_0335.
Subsystem: 2-methyladeninyl adenosylcobamide biosynthesis from adenosylcobinamide-GDP

- an apo-[aryl-carrier protein] + CoA → adenosine 3',5'-bisphosphate + a holo-[aryl-carrier protein] + H+ in the cytosol. holo-[acyl-carrier-protein] synthase 1, encoded by (LF82_0023) or (LF82_0022).
Subsystem: petrobactin biosynthesis

- a [reduced DsbB protein] + an electron-transfer quinone → an [oxidized DsbB protein] + an electron-transfer quinol in the cytosol. oxidoreductase that catalyzes reoxidation of DsbA protein disulfide isomerase I, encoded by LF82_0522.
Subsystem: periplasmic disulfide bond formation

- L-glutamate + (S)-2-aminobutanoate + ATP → γ-L-glutamyl-(S)-2-aminobutanoate + ADP + phosphate + H+ in the cytosol. gamma-glutamate-cysteine ligase, encoded by (LF82_0930) or (LF82_2588).
- glycine + γ-L-glutamyl-(S)-2-aminobutanoate + ATP → ophthalmate + ADP + phosphate + H+ in the cytosol. glutathione synthetase, encoded by LF82_0931.
Subsystem: ophthalmate biosynthesis

- cellulose + H2O → 2 a cellodextrin in the cytosol. endo-1,4-D-glucanase, encoded by LF82_0217.
Subsystem: cellulose degradation II (fungi)

- malonyl-CoA + a holo [BryU acyl-carrier protein] → CoA + a malonyl-[BryU acyl-carrier protein] in the cytosol. malonyl-CoA-[acyl-carrier-protein] transacylase, encoded by LF82_0606.
- malonyl-CoA + a holo [BryP acyl-carrier protein] → CoA + a malonyl-[BryP acyl-carrier protein] in the cytosol. malonyl-CoA-[acyl-carrier-protein] transacylase, encoded by LF82_0606.
Subsystem: bryostatin biosynthesis

- malonyl-CoA + a holo [PedD acyl-carrier protein] → CoA + a malonyl-[PedD acyl-carrier protein] in the cytosol. malonyl-CoA-[acyl-carrier-protein] transacylase, encoded by LF82_0606.
- malonyl-CoA + a holo [PedN acyl-carrier protein] → CoA + a malonyl[PedN acyl-carrier protein] in the cytosol. malonyl-CoA-[acyl-carrier-protein] transacylase, encoded by LF82_0606.
Subsystem: pederin biosynthesis

- sn-glycero-3-phospho-N-(arachidonoyl)ethanolamine + H2O → anandamide + sn-glycerol 3-phosphate + H+ in the cytosol. glycerophosphodiester phosphodiesterase, cytosolic, encoded by (LF82_2363) or (LF82_0871).
- an N-arachidonoyl-phosphatidylethanolamine + H2O → an N-arachidonoyl-2-acyl-1-lysophosphatidylethanolamine + a fatty acid + H+ in the cytosol. outer membrane phospholipase A, encoded by LF82_1669.
Subsystem: anandamide biosynthesis I

- a D-guloside + NAD+ → a 3-dehydro-D-guloside + NADH + H+ in the cytosol. putative oxidoreductase, Zn-dependent and NAD(P)-binding, encoded by (LF82_3500) or (LF82_3262) or (LF82_2029) or (LF82_2773) or (LF82_3631) or (LF82_2898) or (LF82_2520).
Subsystem: D-gulosides conversion to D-glucosides

- a methyl-esterified homogalacturonan + H2O → a homogalacturonan + methanol + H+ in the cytosol. pectin methylesterase, encoded by LF82_2620.
Subsystem: pectin degradation I

- β-D-Glc-(1→3)-6-O-succinoyl-β-D-Glc-(1→3)-β-D-Glc-(1→6)-β-D-Glc-(1→6)-β-D-Glc-(1→4)-6-O-acetyl-β-D-Glc-(1→4)-β-D-Glc-(1→3)-α-D-Gal-PP-Und + phosphoenolpyruvate → 4,6-pyruvoyl-β-D-Glc-(1→3)-6-O-succinoyl-β-D-Glc-(1→3)-β-D-Glc-(1→6)-β-D-Glc-(1→6)-β-D-Glc-(1→4)-6-O-acetyl-β-D-Glc-(1→4)-β-D-Glc-(1→3)-α-D-Gal-PP-Und + phosphate in the cytosol. putative pyruvyl transferase, encoded by LF82_2428.
Subsystem: succinoglycan biosynthesis

- decanoate + a soluble [acyl-carrier protein] + ATP → a decanoyl-[acyl-carrier protein] + AMP + diphosphate in the cytosol. fused 2-acylglycerophospho-ethanolamine acyl transferase; acyl-acyl carrier protein synthetase, encoded by LF82_0005.
Subsystem: 9-decynoate biosynthesis

- L-cysteine + a [cytidylyl molybdenum cofactor chaperone]-cytidylyl molybdenum cofactor + a reduced unknown two electron carrier → L-alanine + a [cytidylyl molybdenum cofactor chaperone]-cytidylyl molybdenum cofactor (sulfo-dioxo) + H2O + an oxidized unknown electron carrier in the cytosol. cysteine desulfurase (tRNA sulfurtransferase), PLP-dependent, encoded by LF82_1122.
Subsystem: cytidylyl molybdenum cofactor sulfurylation

- an [L-cysteine desulfurase]-S-sulfanyl-L-cysteine + a [bis(guanylyl molybdopterin) cofactor chaperone]-L-cysteine → an [L-cysteine desulfurase]-L-cysteine + a [bis(guanylyl molybdopterin) cofactor chaperone]-S-sulfanyl-L-cysteine in the cytosol. cysteine desulfurase (tRNA sulfurtransferase), PLP-dependent, encoded by LF82_1122.
- L-cysteine + an [L-cysteine desulfurase]-L-cysteine → L-alanine + an [L-cysteine desulfurase]-S-sulfanyl-L-cysteine in the cytosol. cysteine desulfurase (tRNA sulfurtransferase), PLP-dependent, encoded by LF82_1122.
Subsystem: bis(guanylyl molybdopterin) cofactor sulfurylation

- N-β-aspartyl-L-arginine + H2O → L-aspartate + L-arginine in the cytosol. isoaspartyl dipeptidase, encoded by LF82_1082.
Subsystem: cyanophycin metabolism

- CoA + acrylate + ATP → acryloyl-CoA + diphosphate + AMP in the cytosol. propionyl-CoA synthetase, encoded by LF82_1742.
Subsystem: acrylate degradation II

- CMP-3-deoxy-β-D-manno-octulosonate + lipid IVA (P. gingivalis) → α-Kdo-(2→6)-lipid IVA (P. gingivalis) + CMP + H+ in the cytosol. 3-deoxy-D-manno-octulosonic-acid transferase (KDO transferase), encoded by LF82_2419.
Subsystem: Kdo transfer to lipid IVA (P. gingivalis)

- 2 3-hydroxy-L-kynurenine + 3 hydrogen peroxide → uncyclized xanthommatin + 6 H2O in the cytosol. thiol peroxidase, thioredoxin-dependent, encoded by LF82_0209.
Subsystem: xanthommatin biosynthesis

- ATP [cytosol] + H2O [cytosol] + arsenate [extracellular] → arsenate [cytosol] + ADP [cytosol] + phosphate [cytosol] + H+ [cytosol]. phosphate transporter subunit; ATP-binding component of ABC superfamily, encoded by LF82_1760.
- arsenate + glutathione + a glutaredoxin dithiol + 2 H+ → arsenous acid + a [glutaredoxin]-glutathione disulfide + H2O in the cytosol. arsenate reductase, encoded by LF82_0152.
Subsystem: arsenate detoxification I

- acetoin + an [acetoin dehydrogenase E2 protein] N6-lipoyl-L-lysine → an [acetoin dehydrogenase E2 protein] N6-S-acetyldihydrolipoyl-L-lysine + acetaldehyde in the cytosol. pyruvate dehydrogenase, d, encoded by (LF82_0015) or (LF82_0014).
Subsystem: acetoin degradation

- (3S)-hydroxyadipyl-CoA ⇌ trans-2,3-dehydroadipyl-coA + H2O in the cytosol. enoyl-CoA hydratase-isomerase, encoded by (LF82_0619) or (LF82_0614).
- (3S)-hydroxyadipyl-CoA + NAD+ ⇌ H+ + 3-oxoadipyl-CoA + NADH in the cytosol. 3-hydroxybutyryl-CoA dehydrogenase, encoded by (LF82_0619) or (LF82_0614).
Subsystem: phenylacetate degradation I (aerobic)

- (3S)-hydroxyadipyl-CoA ⇌ trans-2,3-dehydroadipyl-coA + H2O in the cytosol. enoyl-CoA hydratase-isomerase, encoded by (LF82_0619) or (LF82_0614).
- (3S)-hydroxyadipyl-CoA + NAD+ ⇌ H+ + 3-oxoadipyl-CoA + NADH in the cytosol. 3-hydroxybutyryl-CoA dehydrogenase, encoded by (LF82_0619) or (LF82_0614).
Subsystem: benzoyl-CoA degradation I (aerobic)

- S-(hydroxymethyl)glutathione + NAD(P)+ → S-formylglutathione + NAD(P)H + H+ in the cytosol. alcohol dehydrogenase class III/glutathione-dependent formaldehyde dehydrogenase, encoded by LF82_0737.
- S-formylglutathione + H2O → H+ + formate + glutathione in the cytosol. S-formylglutathione hydrolase, encoded by (LF82_0738) or (LF82_3011).
Subsystem: formaldehyde oxidation II (glutathione-dependent)

- a glycogen + H2O → a maltodextrin in the cytosol. glycogen debranching enzyme, encoded by LF82_0841.
Subsystem: trehalose biosynthesis V

- pyruvate + H+ → acetaldehyde + CO2 in the cytosol. pyruvate dehydrogenase (pyruvate oxidase), thiamin-dependent, FAD-binding, encoded by LF82_1694.
- acetaldehyde + NADP+ + H2O → acetate + NADPH + 2 H+ in the cytosol. aldehyde dehydrogenase B, encoded by LF82_0065.
Subsystem: pyruvate fermentation to acetate VIII

- pyruvate + H+ → acetaldehyde + CO2 in the cytosol. pyruvate dehydrogenase (pyruvate oxidase), thiamin-dependent, FAD-binding, encoded by LF82_1694.
- a long-chain fatty acid + CoA + ATP → a long-chain fatty acyl-CoA + diphosphate + AMP in the cytosol. acyl-CoA synthetase (long-chain-fatty-acid--CoA ligase), encoded by LF82_0615.
Subsystem: long chain fatty acid ester synthesis (engineered)

- pyruvate + H+ → acetaldehyde + CO2 in the cytosol. pyruvate dehydrogenase (pyruvate oxidase), thiamin-dependent, FAD-binding, encoded by LF82_1694.
Subsystem: acetaldehyde biosynthesis II

- NAD(P)+ + H2O + 3-aminopropanal → NAD(P)H + 2 H+ + β-alanine in the cytosol. betaine aldehyde dehydrogenase, NAD-dependent, encoded by LF82_0220.
Subsystem: beta-alanine biosynthesis IV

- NAD(P)+ + H2O + 3-aminopropanal → NAD(P)H + 2 H+ + β-alanine in the cytosol. betaine aldehyde dehydrogenase, NAD-dependent, encoded by LF82_0220.
Subsystem: beta-alanine biosynthesis I

- glutathione + a proteinogenic amino acid → an α-(γ-L-glutamyl)-L-amino acid + L-cysteinylglycine in the cytosol. gamma-glutamyltranspeptidase, encoded by LF82_0824.
Subsystem: gamma-glutamyl cycle

- 1D-myo-inositol 2-monophosphate + H2O → myo-inositol + phosphate in the cytosol. inositol monophosphatase, encoded by (LF82_2207) or (LF82_0053).
- H2O + 1D-myo-inositol 1-monophosphate → myo-inositol + phosphate in the cytosol. inositol monophosphatase, encoded by (LF82_2207) or (LF82_0053).
Subsystem: phytate degradation I

- S-adenosyl-L-methionine + a [phospholipid]-oleate → a [phospholipid]-dihydrosterculate + S-adenosyl-L-homocysteine + H+ in the cytosol. cyclopropane fatty acyl phospholipid synthase (unsaturated-phospholipid methyltransferase), encoded by LF82_0286.
Subsystem: sterculate biosynthesis

- ADP-α-D-glucose + D-glucopyranose 6-phosphate → α,α-trehalose 6-phosphate + ADP + H+ in the cytosol. trehalose-6-phosphate synthase, encoded by LF82_1581.
- α,α-trehalose 6-phosphate + H2O → α,α-trehalose + phosphate in the cytosol. trehalose-6-phosphate phosphatase, biosynthetic, encoded by LF82_1582.
Subsystem: trehalose biosynthesis II

- a glucosylated glycogenin → a glycogen in the cytosol. 1,4-alpha-glucan branching enzyme, encoded by LF82_0837.
Subsystem: glycogen biosynthesis II (from UDP-D-Glucose)

- 2-phenylethanol + NAD+ ⇌ H+ + phenylacetaldehyde + NADH in the cytosol. fused acetaldehyde-CoA dehydrogenase; iron-dependent alcohol dehydrogenase; pyruvate-formate lyase deactivase, encoded by (LF82_0036) or (LF82_0737) or (LF82_3344).
Subsystem: phenylethanol biosynthesis

- an [apo BCAA dehydrogenase E2 protein] N6-dihydrolipoyl-L-lysine + NAD+ ⇌ a [BCAA dehydrogenase E2 protein] N6-lipoyl-L-lysine + NADH + H+ in the cytosol. lipoamide dehydrogenase, E3 component is part of three enzyme complexes, encoded by LF82_1218.
Subsystem: 2-oxoisovalerate decarboxylation to isobutanoyl-CoA

- a long-chain fatty acid + CoA + ATP → a long-chain fatty acyl-CoA + diphosphate + AMP in the cytosol. acyl-CoA synthetase (long-chain-fatty-acid--CoA ligase), encoded by LF82_0615.
Subsystem: wax esters biosynthesis II

- a long-chain fatty acid + CoA + ATP → a long-chain fatty acyl-CoA + diphosphate + AMP in the cytosol. acyl-CoA synthetase (long-chain-fatty-acid--CoA ligase), encoded by LF82_0615.
Subsystem: alkane biosynthesis II

- a long-chain fatty acid + CoA + ATP → a long-chain fatty acyl-CoA + diphosphate + AMP in the cytosol. acyl-CoA synthetase (long-chain-fatty-acid--CoA ligase), encoded by LF82_0615.
Subsystem: long-chain fatty acid activation

- (3Z)-dodec-3-enoyl-CoA ⇌ (2E)-dodec-2-enoyl-CoA in the cytosol. fused 3-hydroxybutyryl-CoA epimerase and delta(3)-cis-delta(2)-trans-enoyl-CoA isomerase and enoyl-CoA hydratase; 3-hydroxyacyl-CoA dehydrogenase, encoded by (LF82_0619) or (LF82_0614).
Subsystem: oleate beta-oxidation (isomerase-dependent, yeast)

- H+ + molybdopterin + ATP → diphosphate + molybdopterin adenine dinucleotide in the cytosol. molybdochelatase MogA, involved in Moco biosynthesis, encoded by LF82_1379.
Subsystem: bis(tungstenpterin) cofactor biosynthesis

- β-D-fructofuranose 1-phosphate ⇌ glycerone phosphate + D-glyceraldehyde in the cytosol. fructose-bisphosphate aldolase, class II, encoded by (LF82_0623) or (LF82_0624).
- D-glyceraldehyde 3-phosphate ⇌ glycerone phosphate in the cytosol. triosephosphate isomerase, encoded by LF82_2292.
Subsystem: sucrose degradation V (sucrose alpha-glucosidase)

- betanidin + hydrogen peroxide → betanidin quinone + 2 H2O in the cytosol. thiol peroxidase, thioredoxin-dependent, encoded by LF82_0209.
Subsystem: betanidin degradation

- (R)-lactaldehyde + NADH + H+ → (R)-propane-1,2-diol + NAD+ in the cytosol. L-1,2-propanediol oxidoreductase, encoded by LF82_0772.
Subsystem: methylglyoxal degradation VI

- H+ + (R)-lipoate + ATP → [(R)-lipoyl]adenylate + diphosphate in the cytosol. lipoate-protein ligase A, encoded by LF82_1219.
- [(R)-lipoyl]adenylate + a [lipoyl-carrier protein]-L-lysine → a [lipoyl-carrier protein]-N6-[(R)-lipoyl]-L-lysine + AMP + 2 H+ in the cytosol. lipoate-protein ligase A, encoded by LF82_1219.
Subsystem: lipoate salvage I

- S-adenosyl-L-methionine + uroporphyrinogen-III → H+ + S-adenosyl-L-homocysteine + precorrin-1 in the cytosol. fused siroheme synthase 1, 3-dimethyluroporphyriongen III dehydrogenase and siroheme ferrochelatase; uroporphyrinogen methyltransferase, encoded by (LF82_0414) or (LF82_0985).
- S-adenosyl-L-methionine + precorrin-1 → S-adenosyl-L-homocysteine + precorrin-2 in the cytosol. fused siroheme synthase 1, 3-dimethyluroporphyriongen III dehydrogenase and siroheme ferrochelatase; uroporphyrinogen methyltransferase, encoded by (LF82_0414) or (LF82_0985).
Subsystem: siroheme biosynthesis

- S-adenosyl-L-methionine + uroporphyrinogen-III → H+ + S-adenosyl-L-homocysteine + precorrin-1 in the cytosol. fused siroheme synthase 1, 3-dimethyluroporphyriongen III dehydrogenase and siroheme ferrochelatase; uroporphyrinogen methyltransferase, encoded by (LF82_0414) or (LF82_0985).
- S-adenosyl-L-methionine + precorrin-1 → S-adenosyl-L-homocysteine + precorrin-2 in the cytosol. fused siroheme synthase 1, 3-dimethyluroporphyriongen III dehydrogenase and siroheme ferrochelatase; uroporphyrinogen methyltransferase, encoded by (LF82_0414) or (LF82_0985).
Subsystem: cob(II)yrinate a,c-diamide biosynthesis II (late cobalt incorporation)

- S-adenosyl-L-methionine + uroporphyrinogen-III → H+ + S-adenosyl-L-homocysteine + precorrin-1 in the cytosol. fused siroheme synthase 1, 3-dimethyluroporphyriongen III dehydrogenase and siroheme ferrochelatase; uroporphyrinogen methyltransferase, encoded by (LF82_0414) or (LF82_0985).
- S-adenosyl-L-methionine + precorrin-1 → S-adenosyl-L-homocysteine + precorrin-2 in the cytosol. fused siroheme synthase 1, 3-dimethyluroporphyriongen III dehydrogenase and siroheme ferrochelatase; uroporphyrinogen methyltransferase, encoded by (LF82_0414) or (LF82_0985).
Subsystem: factor 430 biosynthesis

- S-adenosyl-L-methionine + uroporphyrinogen-III → H+ + S-adenosyl-L-homocysteine + precorrin-1 in the cytosol. fused siroheme synthase 1, 3-dimethyluroporphyriongen III dehydrogenase and siroheme ferrochelatase; uroporphyrinogen methyltransferase, encoded by (LF82_0414) or (LF82_0985).
- S-adenosyl-L-methionine + precorrin-1 → S-adenosyl-L-homocysteine + precorrin-2 in the cytosol. fused siroheme synthase 1, 3-dimethyluroporphyriongen III dehydrogenase and siroheme ferrochelatase; uroporphyrinogen methyltransferase, encoded by (LF82_0414) or (LF82_0985).
Subsystem: cob(II)yrinate a,c-diamide biosynthesis I (early cobalt insertion)

- 3-oxopropanoate + NADPH + H+ → 3-hydroxypropanoate + NADP+ in the cytosol. oxidoreductase subunit of the alternative pyrimidine degradation pathway, encoded by LF82_2053.
- uracil + dioxygen + FMNH2 + NADH → (Z)-3-ureidoacrylate + FMN + H2O + NAD+ + H+ in the cytosol. monooxygenase of the alternative pyrimidine degradation pathway, encoded by LF82_2049.
Subsystem: uracil degradation III

- 3-oxopropanoate + NADPH + H+ → 3-hydroxypropanoate + NADP+ in the cytosol. oxidoreductase subunit of the alternative pyrimidine degradation pathway, encoded by LF82_2053.
Subsystem: PWY-8120

- (2E,6E)-farnesyl diphosphate + 5 isopentenyl diphosphate → all-trans-octaprenyl diphosphate + 5 diphosphate in the cytosol. octaprenyl diphosphate synthase, encoded by LF82_1126.
Subsystem: octaprenyl diphosphate biosynthesis

- (2E,6E)-farnesyl diphosphate + 8 isopentenyl diphosphate → di-trans,octa-cis-undecaprenyl diphosphate + 8 diphosphate in the cytosol. undecaprenyl pyrophosphate synthase, encoded by LF82_1132.
- di-trans,octa-cis-undecaprenyl diphosphate + H2O → H+ + di-trans,octa-cis-undecaprenyl phosphate + phosphate in the cytosol. undecaprenyl pyrophosphate phosphatase, encoded by (LF82_0202) or (LF82_2656) or (LF82_3022) or (LF82_2853).
Subsystem: di-trans,poly-cis-undecaprenyl phosphate biosynthesis

- H+ + 4-hydroxy-3-heptaprenylbenzoate → 2-heptaprenylphenol + CO2 in the cytosol. 3-octaprenyl-4-hydroxybenzoate decarboxylase, encoded by LF82_2349.
Subsystem: ubiquinol-7 biosynthesis (prokaryotic)